Glycine, serine and threonine metabolism in Neisseria meningitidis serogroup C (strain 8013)
Subsystem of Path2Models BMID000000142762, a genome-scale metabolic model of Neisseria meningitidis serogroup C (strain 8013). It holds 19 reactions and 20 genes.
The model assigns no subsystems; reactions are grouped by the KEGG pathway of their KEGG reaction, so a group may be only a fragment of its pathway. Arrows are two-way because the pipeline did not curate directions.

1. ATP:(R)-glycerate 3-phosphotransferase (MNXR2756_i), EC 2.7.1.31
   H(+) + 3-phospho-D-glycerate + ADP <-> D-glycerate + ATP  (intracellular)
   Genes: NMV_1132
   KEGG R01514

2. ATP:L-aspartate 4-phosphotransferase (MNXR861_i), EC 2.7.2.4
   ATP + L-aspartate(1-) <-> 4-phosphonato-L-aspartic acid(2-) + ADP  (intracellular)
   Genes: NMV_0893
   KEGG R00480

3. L-Aspartate-4-semialdehyde:NADP+ oxidoreductase (phosphorylating) (MNXR832_i), EC 1.2.1.11
   H(+) + 4-phosphonato-L-aspartic acid(2-) + NADPH <-> L-aspartate 4-semialdehyde + NADP(+) + phosphate  (intracellular)
   Genes: NMV_2282
   KEGG R02291

4. L-Homoserine:NAD+ oxidoreductase (MNXR3044_i), EC 1.1.1.3
   H(+) + NADH(2-) + L-aspartate 4-semialdehyde <-> L-homoserine zwitterion + NAD(+)  (intracellular)
   Genes: NMV_1202
   KEGG R01773

5. ATP:L-homoserine O-phosphotransferase (MNXR3047_i), EC 2.7.1.39
   H(+) + O-phosphonato-L-homoserine(2-) + ADP <-> ATP + L-homoserine zwitterion  (intracellular)
   Genes: NMV_2232
   KEGG R01771

6. L-homoserine:NADP+ oxidoreductase (MNXR3045_i), EC 1.1.1.3
   H(+) + L-aspartate 4-semialdehyde + NADPH <-> L-homoserine zwitterion + NADP(+)  (intracellular)
   Genes: NMV_1202
   KEGG R01775

7. dihydrolipoylprotein:NAD+ oxidoreductase (MNXR2572_i), EC 1.8.1.4
   H(+) + NADH(2-) + lipoylprotein <-> dihydrolipoylprotein + NAD(+)  (intracellular)
   Genes: NMV_1054 or NMV_1438 or NMV_1448
   KEGG R03815

8. S-aminomethyldihydrolipoylprotein:(6S)-tetrahydrofolate aminomethyltransferase (ammonia-forming) (MNXR55550_i), EC 2.1.2.10
   NH4(+) + dihydrolipoylprotein + (6R)-5,10-methylenetetrahydrofolate <-> (6S)-5,6,7,8-tetrahydrofolate + S(8)-aminomethyldihydrolipoylprotein  (intracellular)
   Genes: NMV_1848 or NMV_1343
   KEGG R04125

9. glycine:lipoylprotein oxidoreductase (decarboxylating and acceptor-aminomethylating) (MNXR55549_i), EC 1.4.4.2
   CO(2) + S(8)-aminomethyldihydrolipoylprotein <-> glycine + lipoylprotein  (intracellular)
   Genes: NMV_0696
   KEGG R03425

10. 5,10-Methylenetetrahydrofolate:glycine hydroxymethyltransferase (MNXR2619_i), EC 2.1.2.1
   (6R)-5,10-methylenetetrahydrofolate + H2O + glycine <-> L-serine + (6S)-5,6,7,8-tetrahydrofolate  (intracellular)
   Genes: NMV_1343 or NMV_1848
   KEGG R00945

11. O-phospho-L-serine phosphohydrolase (MNXR4486_i), EC 3.1.3.2, 3.1.3.26, 3.1.3.3, 3.1.3.8
   H2O + O-phospho-L-serine <-> L-serine + phosphate  (intracellular)
   Genes: NMV_1404
   KEGG R00582

12. L-serine ammonia-lyase (MNXR4812_i), EC 4.2.1.13, 4.3.1.15, 4.3.1.17, 4.3.1.19
   NH4(+) + pyruvate <-> L-serine  (intracellular)
   Genes: NMV_0231 or NMV_1522
   KEGG R00220

13. CDP-diacylglycerol:L-serine 3-phosphatidyltransferase (MNXR58187_i), EC 2.7.8.8
   H(+) + CMP + 3-sn-phosphatidyl-L-serine <-> a CDP-diacylglycerol + L-serine  (intracellular)
   Genes: NMV_1079
   KEGG R01800

14. L-serine hydro-lyase [adding 1-C-(indol-3-yl)glycerol 3-phosphate; L-tryptophan and glyceraldehyde-3-phosphate-forming] (MNXR5139_i), EC 4.2.1.20
   H2O + D-glyceraldehyde 3-phosphate + L-tryptophan zwitterion <-> L-serine + (1S,2R)-1-C-(indol-3-yl)glycerol 3-phosphate(2-)  (intracellular)
   Genes: NMV_1700 or NMV_1721
   KEGG R02722

15. L-Serine:glyoxylate aminotransferase (MNXR5465_i), EC 2.6.1.45
   L-serine + glyoxylate <-> glycine + 3-hydroxypyruvate  (intracellular)
   Genes: NMV_1343
   KEGG R00588

16. 3-Phosphoserine:2-oxoglutarate aminotransferase (MNXR32268_i), EC 2.6.1.52
   2-oxoglutarate + O-phospho-L-serine <-> 3-phospho-hydroxypyruvate + L-glutamate  (intracellular)
   Genes: NMV_0744
   KEGG R04173

17. L-threonine ammonia-lyase (2-oxobutanoate-forming) (MNXR5058_i), EC 4.3.1.19
   NH4(+) + 2-oxobutanoate <-> L-threonine zwitterion  (intracellular)
   Genes: NMV_1522
   KEGG R00996

18. O-phospho-L-homoserine phosphate-lyase (adding water;L-threonine-forming) (MNXR5064_i), EC 4.2.3.1, 4.2.99.2
   O-phosphonato-L-homoserine(2-) + H2O <-> L-threonine zwitterion + phosphate  (intracellular)
   Genes: NMV_1161
   KEGG R01466

19. Trimethylaminoacetate:L-homosysteine S-methyltransferase (MNXR949_i), EC 2.1.1.5
   homocysteine zwitterion + betaine <-> N,N-dimethylglycine zwitterion + L-methionine zwitterion  (intracellular)
   Genes: NMV_1450
   KEGG R02821